Path2Models BMID000000141360: Arachidonic acid metabolism
Organism: Flavobacterium columnare (strain ATCC 49512 / CIP 103533 / TG 44/87)
3 reactions and 3 genes.
The model assigns no subsystems; reactions are grouped by the KEGG pathway of their KEGG reaction, so a group may be only a fragment of its pathway. Arrows are two-way because the pipeline did not curate directions.

1. Glutathione: 15-HPETE oxidoreductase (MNXR17089_i), EC 1.11.1.9
   15(S)-HPETE(1-) + 2 glutathione <=> glutathione disulfide(2-) + H2O + 15(S)-HETE(1-)  (intracellular)
   Genes: FCOL_07455
   KEGG R07035

2. Glutathione: 5-HPETE oxidoreductase (MNXR60350_i), EC 1.11.1.9
   2 glutathione + 5(S)-HPTE <=> glutathione disulfide(2-) + H2O + 5-hydroxy-6E,8Z,11Z,14Z-icosatetraenoate  (intracellular)
   Genes: FCOL_07455
   KEGG R07034

3. (5-Glutamyl)-peptide:amino-acid 5-glutamyltransferase (MNXR59551_i), EC 2.3.2.2
   H(+) + an L-amino acid + leukotriene C4 <=> 5-L-glutamyl amino acid + leukotriene D4  (intracellular)
   Genes: FCOL_06350 or MetaCyc_GHZN_1278_MONOMER
   KEGG R03867